Pathway: Oxidative phosphorylation - Sphingomonas sp. CL5.1
KEGG pathway spcl00190
Organism: Sphingomonas sp. CL5.1 (Prokaryotes > Bacteria > Alphaproteobacteria > Sphingomonas)
Genes are placed on KEGG's reference pathway by orthology. The organism may not use every step.
Class: Metabolism > Energy metabolism

Reactions
* Succinate + Quinone => Fumarate + Hydroquinone. Quinone + Succinate <=> Hydroquinone + Fumarate (R02164, EC 1.3.5.1). Catalysed by succinate dehydrogenase flavoprotein subunit: F9288_20215; succinate dehydrogenase iron-sulfur subunit: F9288_19780; succinate dehydrogenase cytochrome b subunit: sdhC (F9288_20205); succinate dehydrogenase membrane anchor subunit: sdhD (F9288_20210).
* Ubiquinone + NADH + H+ => Ubiquinol + NAD+. Ubiquinone + NADH + H+ + 4 H+ <=> Ubiquinol + NAD+ + 4 H+ (R11945, EC 7.1.1.2). Catalysed by NADH-quinone oxidoreductase subunit A: ndhC (F9288_14430); NADH-quinone oxidoreductase subunit B: F9288_14435; NADH-quinone oxidoreductase subunit C: F9288_14440; NADH-quinone oxidoreductase subunit D: F9288_14445; NADH-quinone oxidoreductase subunit E: F9288_14450; NADH-quinone oxidoreductase subunit F: nuoF (F9288_14455); NADH-quinone oxidoreductase subunit G: F9288_14460; NADH-quinone oxidoreductase subunit H: nuoH (F9288_14465); NADH-quinone oxidoreductase subunit I: nuoI (F9288_14470); NADH-quinone oxidoreductase subunit J: F9288_14475; NADH-quinone oxidoreductase subunit K: nuoK (F9288_14480); NADH-quinone oxidoreductase subunit L: nuoL (F9288_14485); NADH-quinone oxidoreductase subunit M: F9288_14490; NADH-quinone oxidoreductase subunit N: nuoN (F9288_14495).

Other genes on the map
* petA (F9288_20795): (Genbank) ubiquinol-cytochrome c reductase iron-sulfur subunit [K00411; EC 7.1.1.8]
* F9288_20790: cytochrome b [K00412]
* F9288_20785: cytochrome c1 [K00413]
* F9288_03795: protoheme IX farnesyltransferase [K02257; EC 2.5.1.141]
* cyoD (F9288_20850): (Genbank) cytochrome o ubiquinol oxidase subunit IV [K02300]
* F9288_03780: cytochrome c oxidase subunit 3 [K02276; EC 7.1.1.9]
* ctaD (F9288_03210): (Genbank) cytochrome c oxidase subunit I [K02274; EC 7.1.1.9]
* coxB (F9288_03215): (Genbank) cytochrome c oxidase subunit II [K02275; EC 7.1.1.9]
* F9288_03785: cytochrome c oxidase assembly protein [K02258]
* F9288_10705: heme A synthase [K02259; EC 1.17.99.9]
* ccoN (F9288_06660): (Genbank) cytochrome-c oxidase, cbb3-type subunit I [K00404; EC 7.1.1.9]
* ccoO (F9288_06665): (Genbank) cytochrome-c oxidase, cbb3-type subunit II [K00405]
* F9288_06670: cbb3-type cytochrome c oxidase subunit 3 [K00407]
* ccoP (F9288_06675): (Genbank) cytochrome-c oxidase, cbb3-type subunit III [K00406]
* F9288_17290: c-type cytochrome [K00406]
* cyoC (F9288_20855): (Genbank) cytochrome o ubiquinol oxidase subunit III [K02299]
* cyoB (F9288_20860): (Genbank) cytochrome o ubiquinol oxidase subunit I [K02298; EC 7.1.1.3]
* cyoA (F9288_20865): (Genbank) ubiquinol oxidase subunit II [K02297; EC 7.1.1.3]
* F9288_09535: cytochrome bd-I ubiquinol oxidase subunit CydA [K00425; EC 7.1.1.7]
* cydB (F9288_09530): (Genbank) cytochrome d ubiquinol oxidase subunit II [K00426; EC 7.1.1.7]
* cydX (F9288_09525): (Genbank) cytochrome bd-I oxidase subunit CydX [K00424; EC 7.1.1.7]
* F9288_03740: cytochrome c family protein [K08738]
* F9288_20685: cytochrome c family protein [K08738]
* F9288_04995: F0F1 ATP synthase subunit alpha [K02111; EC 7.1.2.2, 7.2.2.1]
* atpD (F9288_05005): (Genbank) F0F1 ATP synthase subunit beta [K02112; EC 7.1.2.2, 7.2.2.1]
* F9288_05000: F0F1 ATP synthase subunit gamma [K02115]
* F9288_04990: F0F1 ATP synthase subunit delta [K02113]
* F9288_05010: ATP synthase F1 subunit epsilon [K02114]
* F9288_10370: F0F1 ATP synthase subunit A [K02108]
* F9288_10380: ATPase [K02109]
* F9288_10385: F0F1 ATP synthase subunit B [K02109]
* F9288_10375: F0F1 ATP synthase subunit C [K02110]
* ppa (F9288_03375): (Genbank) inorganic diphosphatase [K01507; EC 3.6.1.1]
* F9288_14840: RNA degradosome polyphosphate kinase [K00937; EC 2.7.4.1]

Modules complete in this genome
* Cytochrome c oxidase, cbb3-type (M00156)
* Cytochrome bd ubiquinol oxidase (M00153)
* NADH:quinone oxidoreductase, prokaryotes (M00144)
* Succinate dehydrogenase, prokaryotes (M00149)
* Cytochrome bc1 complex respiratory unit (M00151)
* Cytochrome c oxidase, prokaryotes (M00155)
* Cytochrome o ubiquinol oxidase (M00417)
* F-type ATPase, prokaryotes and chloroplasts (M00157)
